One subsystem of KBase model GCF_000019785.1, a genome-scale metabolic model of Leptothrix cholodnii SP-6: 18 reactions and 20 genes.
The model file names no subsystems; reactions are grouped by the subsystem or pathway that their identifiers have in BiGG, VMH, KEGG or MetaCyc, so a group may be only a fragment of its pathway.

- NAD + (S)-3-Hydroxyhexadecanoyl-CoA ⇌ NADH + H+ + 3-Oxopalmitoyl-CoA in the cytosol. (S)-3-Hydroxyhexadecanoyl-CoA:NAD+ oxidoreductase (EC 1.1.1.211, 1.1.1.35), encoded by LCHO_RS04225 and LCHO_RS12805 and LCHO_RS20085 and LCHO_RS04945.
- Acetyl-CoA + Myristoyl-CoA ⇌ CoA + 3-Oxopalmitoyl-CoA in the cytosol. myristoyl-CoA:acetylCoA C-myristoyltransferase (EC 2.3.1.155, 2.3.1.16), encoded by LCHO_RS19180 and LCHO_RS20080 and LCHO_RS10455 and LCHO_RS00205 and LCHO_RS11830 and LCHO_RS20940.
- Acetyl-CoA + Hexanoyl-CoA ⇌ CoA + 3-Oxooctanoyl-CoA in the cytosol. Hexanoyl-CoA:acetyl-CoA C-acyltransferase (EC 2.3.1.16), encoded by LCHO_RS19180 and LCHO_RS20080 and LCHO_RS10455 and LCHO_RS00205 and LCHO_RS11830 and LCHO_RS20940.
- NAD + (S)-Hydroxyoctanoyl-CoA ⇌ NADH + H+ + 3-Oxooctanoyl-CoA in the cytosol. (S)-Hydroxyoctanoyl-CoA:NAD+ oxidoreductase (EC 1.1.1.211, 1.1.1.35), encoded by LCHO_RS04225 and LCHO_RS12805 and LCHO_RS20085 and LCHO_RS04945.
- (S)-Hydroxydecanoyl-CoA ⇌ H2O + (2E)-Decenoyl-CoA in the cytosol. (S)-Hydroxydecanoyl-CoA hydro-lyase (EC 4.2.1.17, 4.2.1.74), encoded by LCHO_RS20085 and LCHO_RS10405 and LCHO_RS01325 and LCHO_RS04225 and LCHO_RS12250 and LCHO_RS12010 and LCHO_RS20075 and LCHO_RS04955.
- (S)-3-Hydroxydodecanoyl-CoA ⇌ H2O + (2E)-Dodecenoyl-CoA in the cytosol. (S)-3-Hydroxydodecanoyl-CoA hydro-lyase (EC 4.2.1.17, 4.2.1.74), encoded by LCHO_RS20085 and LCHO_RS10405 and LCHO_RS01325 and LCHO_RS04225 and LCHO_RS12250 and LCHO_RS12010 and LCHO_RS20075 and LCHO_RS04955.
- NAD + (S)-3-Hydroxytetradecanoyl-CoA ⇌ NADH + H+ + 3-Oxotetradecanoyl-CoA in the cytosol. (S)-3-Hydroxytetradecanoyl-CoA:NAD+ oxidoreductase (EC 1.1.1.211, 1.1.1.35), encoded by LCHO_RS04225 and LCHO_RS12805 and LCHO_RS20085 and LCHO_RS04945.
- Acetyl-CoA + Lauroyl-CoA ⇌ CoA + 3-Oxotetradecanoyl-CoA in the cytosol. Lauroyl-CoA:acetyl-CoA C-acyltransferase (EC 2.3.1.16), encoded by LCHO_RS19180 and LCHO_RS20080 and LCHO_RS10455 and LCHO_RS00205 and LCHO_RS11830 and LCHO_RS20940.
- (S)-3-Hydroxyhexadecanoyl-CoA ⇌ H2O + (2E)-Hexadecenoyl-CoA in the cytosol. (S)-3-Hydroxyhexadecanoyl-CoA hydro-lyase (EC 4.2.1.17, 4.2.1.74), encoded by LCHO_RS20085 and LCHO_RS10405 and LCHO_RS01325 and LCHO_RS04225 and LCHO_RS12250 and LCHO_RS12010 and LCHO_RS20075 and LCHO_RS04955.
- NAD + (S)-Hydroxydecanoyl-CoA ⇌ NADH + H+ + 3-Oxodecanoyl-CoA in the cytosol. (S)-Hydroxydecanoyl-CoA:NAD+ oxidoreductase (EC 1.1.1.211, 1.1.1.35), encoded by LCHO_RS04225 and LCHO_RS12805 and LCHO_RS20085 and LCHO_RS04945.
- Acetyl-CoA + Octanoyl-CoA ⇌ CoA + 3-Oxodecanoyl-CoA in the cytosol. Octanoyl-CoA:acetyl-CoA C-acyltransferase (EC 2.3.1.16), encoded by LCHO_RS19180 and LCHO_RS20080 and LCHO_RS10455 and LCHO_RS00205 and LCHO_RS11830 and LCHO_RS20940.
- (S)-Hydroxyoctanoyl-CoA ⇌ H2O + (2E)-Octenoyl-CoA in the cytosol. (S)-Hydroxyoctanoyl-CoA hydro-lyase (EC 4.2.1.17, 4.2.1.74), encoded by LCHO_RS20085 and LCHO_RS10405 and LCHO_RS01325 and LCHO_RS04225 and LCHO_RS12250 and LCHO_RS12010 and LCHO_RS20075 and LCHO_RS04955.
- Acetyl-CoA + Decanoyl-CoA ⇌ CoA + 3-Oxododecanoyl-CoA in the cytosol. Decanoyl-CoA:acetyl-CoA C-acyltransferase (EC 2.3.1.16), encoded by LCHO_RS19180 and LCHO_RS20080 and LCHO_RS10455 and LCHO_RS00205 and LCHO_RS11830 and LCHO_RS20940.
- NAD + (S)-3-Hydroxydodecanoyl-CoA ⇌ NADH + H+ + 3-Oxododecanoyl-CoA in the cytosol. (S)-3-Hydroxydodecanoyl-CoA:NAD+ oxidoreductase (EC 1.1.1.211, 1.1.1.35), encoded by LCHO_RS04225 and LCHO_RS12805 and LCHO_RS20085 and LCHO_RS04945.
- NAD + (S)-Hydroxyhexanoyl-CoA ⇌ NADH + H+ + 3-Oxohexanoyl-CoA in the cytosol. (S)-Hydroxyhexanoyl-CoA:NAD+ oxidoreductase (EC 1.1.1.211, 1.1.1.35), encoded by LCHO_RS04225 and LCHO_RS12805 and LCHO_RS20085 and LCHO_RS04945.
- Acetyl-CoA + Butyryl-CoA ⇌ CoA + 3-Oxohexanoyl-CoA in the cytosol. butanoyl-CoA:acetyl-CoA C-butanoyltransferase (EC 2.3.1.16, 2.3.1.9), encoded by (LCHO_RS20080 and LCHO_RS19180 and LCHO_RS10455 and LCHO_RS00205 and LCHO_RS11830 and LCHO_RS20940) or (LCHO_RS05980 and LCHO_RS04220 and LCHO_RS20080 and LCHO_RS19180 and LCHO_RS10455 and LCHO_RS04155 and LCHO_RS18240 and LCHO_RS20940).
- (S)-3-Hydroxytetradecanoyl-CoA ⇌ H2O + (2E)-Tetradecenoyl-CoA in the cytosol. (S)-3-Hydroxytetradecanoyl-CoA hydro-lyase (EC 4.2.1.17, 4.2.1.74), encoded by LCHO_RS20085 and LCHO_RS10405 and LCHO_RS01325 and LCHO_RS04225 and LCHO_RS12250 and LCHO_RS12010 and LCHO_RS20075 and LCHO_RS04955.
- (S)-Hydroxyhexanoyl-CoA → H2O + (2E)-Hexenoyl-CoA in the cytosol. (S)-Hydroxyhexanoyl-CoA hydro-lyase (EC 4.2.1.-, 4.2.1.17, 4.2.1.74), no gene assigned.

Genes: LCHO_RS04225, LCHO_RS12805, LCHO_RS20085, LCHO_RS04945, LCHO_RS19180, LCHO_RS20080, LCHO_RS10455, LCHO_RS00205, LCHO_RS11830, LCHO_RS20940, LCHO_RS10405, LCHO_RS01325, LCHO_RS12250, LCHO_RS12010, LCHO_RS20075, LCHO_RS04955, LCHO_RS05980, LCHO_RS04220, LCHO_RS04155, LCHO_RS18240

Subsystem: Fatty acid elongation